# Biosynthesis of nucleotide sugars - Luteimonas sp. JM171
KEGG pathway luj01250
Organism: Luteimonas sp. JM171 (Prokaryotes > Bacteria > other Gammaproteobacteria > Luteimonas)
Projected from a reference pathway through KEGG orthologs, so not all of it need apply to this organism.
Only part of this genome's gene assignments is listed here.
Class: Pathway map

## UDP-GlcNAc biosynthesis, prokaryotes, Fru-6P => UDP-GlcNAc (module M00909, complete in this genome)
1) D-Fructose 6-phosphate => D-Glucosamine 6-phosphate. L-Glutamine + D-Fructose 6-phosphate <=> L-Glutamate + D-Glucosamine 6-phosphate (R00768, EC 2.6.1.16). Catalysed by glutamine---fructose-6-phosphate transaminase (isomerizing): BGP89_03305.
2) D-Glucosamine 6-phosphate => alpha-D-Glucosamine 1-phosphate. Reaction R02060.
3) alpha-D-Glucosamine 1-phosphate => N-Acetyl-alpha-D-glucosamine 1-phosphate. Acetyl-CoA + alpha-D-Glucosamine 1-phosphate <=> CoA + N-Acetyl-alpha-D-glucosamine 1-phosphate (R05332, EC 2.3.1.157). Catalysed by bifunctional UDP-N-acetylglucosamine pyrophosphorylase / glucosamine-1-phosphate N-acetyltransferase: BGP89_03310.
4) N-Acetyl-alpha-D-glucosamine 1-phosphate => UDP-N-acetyl-alpha-D-glucosamine. UTP + N-Acetyl-alpha-D-glucosamine 1-phosphate <=> Diphosphate + UDP-N-acetyl-alpha-D-glucosamine (R00416, EC 2.7.7.23). Catalysed by bifunctional UDP-N-acetylglucosamine pyrophosphorylase / glucosamine-1-phosphate N-acetyltransferase: BGP89_03310.

## Further reactions
dTDP-glucose => dTDP-4-oxo-6-deoxy-D-glucose. dTDP-glucose <=> dTDP-4-oxo-6-deoxy-D-glucose + H2O (R06513, EC 4.2.1.46). Catalysed by dTDP-glucose 4,6-dehydratase: BGP89_07100.
3-Deoxy-D-manno-octulosonate 8-phosphate => 3-Deoxy-D-manno-octulosonate. 3-Deoxy-D-manno-octulosonate 8-phosphate + H2O <=> 3-Deoxy-D-manno-octulosonate + Orthophosphate (R03350, EC 3.1.3.45). Catalysed by 3-deoxy-D-manno-octulosonate 8-phosphate phosphatase (KDO 8-P phosphatase): BGP89_07930.
N-Acetylmuramic acid alpha-1-phosphate => UDP-N-acetylmuramate. N-Acetylmuramic acid alpha-1-phosphate + UTP <=> UDP-N-acetylmuramate + Diphosphate (R11025, EC 2.7.7.99). Catalysed by N-acetyl-alpha-D-muramate 1-phosphate uridylyltransferase: BGP89_08025.

## Modules complete in this genome
CMP-KDO biosynthesis, ribulose-5P => CMP-KDO (M00063)
dTDP-L-Rha biosynthesis, Glc-1P => dTDP-L-Rha (M00793)
UDP-GlcNAc biosynthesis, prokaryotes, Fru-6P => UDP-GlcNAc (M00909)
UDP-MurNAc biosynthesis, Fru-6P => UDP-MurNAc (M00995)
UDP-MurNAc biosynthesis, anhMurNAc => UDP-MurNAc (M00996)
